Model Exported from COBRA Toolbox (emilpaulitz/PCM): Water-water cycle (part 202 of 206)
Organism: an organism or community that the file does not name
4779 reactions and 70 genes.

4657. photosystem II (PSII_h_EXP_897), EC 1.10.3.9
   2 H2O, water [chloroplast] + 4 H+, proton [chloroplast] + 4 Photon [chloroplast] + 2 Plastoquinone-9 [chloroplast] + 0.00847227 prot_G00024 [chloroplast] + 0.00585607 prot_G00137 [chloroplast] + 0.00852701 prot_G00232 [chloroplast] + 0.0043989 prot_G00284 [chloroplast] + 0.00411388 prot_G00503 [chloroplast] + 0.00354605 prot_G00579 [chloroplast] + 0.00334461 prot_G00816 [chloroplast] + 0.00721216 prot_G01079 [chloroplast] + 0.0106338 prot_G01365 [chloroplast] + 0.0033811 prot_G01568 [chloroplast] + 0.0118793 prot_G01575 [chloroplast] + 0.0266649 prot_G01619 [chloroplast] + 0.0167511 prot_G01767 [chloroplast] + 0.0144323 prot_P56761 [chloroplast] + 0.00342562 prot_P56779 [chloroplast] + 0.00150243 prot_P56781 [chloroplast] + 0.0025454 prot_P56782 [chloroplast] + 0.00239724 prot_P56790 [chloroplast] + 0.00163125 prot_P60129 [chloroplast] + 0.00139477 prot_P61839 [chloroplast] + 0.00161446 prot_P62095 [chloroplast] + 0.00152104 prot_P62100 [chloroplast] + 0.00138054 prot_P62109 [chloroplast] + 0.00172321 prot_P62113 [chloroplast] -> O2, oxygen [chloroplast] + 4 H+, proton [thylakoidLumen] + 2 Plastoquinol-9 [chloroplast]
   Genes: ATTanz_1_CG10110 and ATTanz_1_CG10500 and ATTanz_1_CG10940 and ATTanz_1_CG11350 and ATTanz_1_1G15490 and ATTanz_1_1G42390 and ATTanz_1_1G59910 and ATTanz_1_1G70640 and ATTanz_1_2G14190 and ATTanz_1_2G29960 and ATTanz_1_3G30260 and ATTanz_1_4G28350 and ATTanz_1_5G66040 and AtCg00070 and AtCg00080 and AtCg00220 and AtCg00270 and AtCg00300 and AtCg00550 and AtCg00560 and AtCg00570 and AtCg00580 and AtCg00690 and AtCg00700

4658. photosystem II (PSII_h_EXP_898), EC 1.10.3.9
   2 H2O, water [chloroplast] + 4 H+, proton [chloroplast] + 4 Photon [chloroplast] + 2 Plastoquinone-9 [chloroplast] + 0.00847227 prot_G00024 [chloroplast] + 0.00585607 prot_G00137 [chloroplast] + 0.00852701 prot_G00232 [chloroplast] + 0.0043989 prot_G00284 [chloroplast] + 0.00411388 prot_G00503 [chloroplast] + 0.00354605 prot_G00579 [chloroplast] + 0.00334461 prot_G00816 [chloroplast] + 0.00721216 prot_G01079 [chloroplast] + 0.0106338 prot_G01365 [chloroplast] + 0.0118793 prot_G01575 [chloroplast] + 0.0266649 prot_G01619 [chloroplast] + 0.0170967 prot_G01639 [chloroplast] + 0.0033811 prot_G01765 [chloroplast] + 0.0144323 prot_P56761 [chloroplast] + 0.00342562 prot_P56779 [chloroplast] + 0.00150243 prot_P56781 [chloroplast] + 0.0025454 prot_P56782 [chloroplast] + 0.00239724 prot_P56790 [chloroplast] + 0.00163125 prot_P60129 [chloroplast] + 0.00139477 prot_P61839 [chloroplast] + 0.00161446 prot_P62095 [chloroplast] + 0.00152104 prot_P62100 [chloroplast] + 0.00138054 prot_P62109 [chloroplast] + 0.00172321 prot_P62113 [chloroplast] -> O2, oxygen [chloroplast] + 4 H+, proton [thylakoidLumen] + 2 Plastoquinol-9 [chloroplast]
   Genes: ATTanz_1_CG10110 and ATTanz_1_CG10500 and ATTanz_1_CG10930 and ATTanz_1_CG11360 and ATTanz_1_1G15490 and ATTanz_1_1G42390 and ATTanz_1_1G59910 and ATTanz_1_1G70640 and ATTanz_1_2G14190 and ATTanz_1_2G29960 and ATTanz_1_3G30260 and ATTanz_1_4G28350 and ATTanz_1_5G66040 and AtCg00070 and AtCg00080 and AtCg00220 and AtCg00270 and AtCg00300 and AtCg00550 and AtCg00560 and AtCg00570 and AtCg00580 and AtCg00690 and AtCg00700

4659. photosystem II (PSII_h_EXP_899), EC 1.10.3.9
   2 H2O, water [chloroplast] + 4 H+, proton [chloroplast] + 4 Photon [chloroplast] + 2 Plastoquinone-9 [chloroplast] + 0.00847227 prot_G00024 [chloroplast] + 0.00585607 prot_G00137 [chloroplast] + 0.00852701 prot_G00232 [chloroplast] + 0.0043989 prot_G00284 [chloroplast] + 0.00411388 prot_G00503 [chloroplast] + 0.00354605 prot_G00579 [chloroplast] + 0.00334461 prot_G00816 [chloroplast] + 0.00721216 prot_G01079 [chloroplast] + 0.0106338 prot_G01365 [chloroplast] + 0.0162694 prot_G01576 [chloroplast] + 0.0106965 prot_G01588 [chloroplast] + 0.0033811 prot_G01664 [chloroplast] + 0.0266649 prot_G01698 [chloroplast] + 0.0144323 prot_P56761 [chloroplast] + 0.00342562 prot_P56779 [chloroplast] + 0.00150243 prot_P56781 [chloroplast] + 0.0025454 prot_P56782 [chloroplast] + 0.00239724 prot_P56790 [chloroplast] + 0.00163125 prot_P60129 [chloroplast] + 0.00139477 prot_P61839 [chloroplast] + 0.00161446 prot_P62095 [chloroplast] + 0.00152104 prot_P62100 [chloroplast] + 0.00138054 prot_P62109 [chloroplast] + 0.00172321 prot_P62113 [chloroplast] -> O2, oxygen [chloroplast] + 4 H+, proton [thylakoidLumen] + 2 Plastoquinol-9 [chloroplast]
   Genes: ATTanz_1_CG10360 and ATTanz_1_CG10540 and ATTanz_1_CG10730 and ATTanz_1_CG11260 and ATTanz_1_1G15490 and ATTanz_1_1G42390 and ATTanz_1_1G59910 and ATTanz_1_1G70640 and ATTanz_1_2G14190 and ATTanz_1_2G29960 and ATTanz_1_3G30260 and ATTanz_1_4G28350 and ATTanz_1_5G66040 and AtCg00070 and AtCg00080 and AtCg00220 and AtCg00270 and AtCg00300 and AtCg00550 and AtCg00560 and AtCg00570 and AtCg00580 and AtCg00690 and AtCg00700

4660. photosystem II (PSII_h_EXP_9), EC 1.10.3.9
   2 H2O, water [chloroplast] + 4 H+, proton [chloroplast] + 4 Photon [chloroplast] + 2 Plastoquinone-9 [chloroplast] + 0.00847227 prot_G00024 [chloroplast] + 0.00585607 prot_G00137 [chloroplast] + 0.00852701 prot_G00232 [chloroplast] + 0.0043989 prot_G00284 [chloroplast] + 0.00411388 prot_G00503 [chloroplast] + 0.00354605 prot_G00579 [chloroplast] + 0.00334461 prot_G00816 [chloroplast] + 0.00721216 prot_G01079 [chloroplast] + 0.0106338 prot_G01365 [chloroplast] + 0.0170967 prot_G01673 [chloroplast] + 0.0033811 prot_G01684 [chloroplast] + 0.0266649 prot_G01696 [chloroplast] + 0.0118793 prot_G01761 [chloroplast] + 0.0144323 prot_P56761 [chloroplast] + 0.00342562 prot_P56779 [chloroplast] + 0.00150243 prot_P56781 [chloroplast] + 0.0025454 prot_P56782 [chloroplast] + 0.00239724 prot_P56790 [chloroplast] + 0.00163125 prot_P60129 [chloroplast] + 0.00139477 prot_P61839 [chloroplast] + 0.00161446 prot_P62095 [chloroplast] + 0.00152104 prot_P62100 [chloroplast] + 0.00138054 prot_P62109 [chloroplast] + 0.00172321 prot_P62113 [chloroplast] -> O2, oxygen [chloroplast] + 4 H+, proton [thylakoidLumen] + 2 Plastoquinol-9 [chloroplast]
   Genes: ATTanz_1_CG10590 and ATTanz_1_CG11250 and ATTanz_1_CG11570 and ATTanz_1_CG12230 and ATTanz_1_1G15490 and ATTanz_1_1G42390 and ATTanz_1_1G59910 and ATTanz_1_1G70640 and ATTanz_1_2G14190 and ATTanz_1_2G29960 and ATTanz_1_3G30260 and ATTanz_1_4G28350 and ATTanz_1_5G66040 and AtCg00070 and AtCg00080 and AtCg00220 and AtCg00270 and AtCg00300 and AtCg00550 and AtCg00560 and AtCg00570 and AtCg00580 and AtCg00690 and AtCg00700

4661. photosystem II (PSII_h_EXP_90), EC 1.10.3.9
   2 H2O, water [chloroplast] + 4 H+, proton [chloroplast] + 4 Photon [chloroplast] + 2 Plastoquinone-9 [chloroplast] + 0.00847227 prot_G00024 [chloroplast] + 0.00585607 prot_G00137 [chloroplast] + 0.00852701 prot_G00232 [chloroplast] + 0.0043989 prot_G00284 [chloroplast] + 0.00411388 prot_G00503 [chloroplast] + 0.00354605 prot_G00579 [chloroplast] + 0.00334461 prot_G00816 [chloroplast] + 0.00721216 prot_G01079 [chloroplast] + 0.0106338 prot_G01365 [chloroplast] + 0.0170967 prot_G01601 [chloroplast] + 0.0266649 prot_G01698 [chloroplast] + 0.0118793 prot_G01761 [chloroplast] + 0.0033811 prot_G01765 [chloroplast] + 0.0144323 prot_P56761 [chloroplast] + 0.00342562 prot_P56779 [chloroplast] + 0.00150243 prot_P56781 [chloroplast] + 0.0025454 prot_P56782 [chloroplast] + 0.00239724 prot_P56790 [chloroplast] + 0.00163125 prot_P60129 [chloroplast] + 0.00139477 prot_P61839 [chloroplast] + 0.00161446 prot_P62095 [chloroplast] + 0.00152104 prot_P62100 [chloroplast] + 0.00138054 prot_P62109 [chloroplast] + 0.00172321 prot_P62113 [chloroplast] -> O2, oxygen [chloroplast] + 4 H+, proton [thylakoidLumen] + 2 Plastoquinol-9 [chloroplast]
   Genes: ATTanz_1_CG10540 and ATTanz_1_CG11030 and ATTanz_1_CG11360 and ATTanz_1_CG12230 and ATTanz_1_1G15490 and ATTanz_1_1G42390 and ATTanz_1_1G59910 and ATTanz_1_1G70640 and ATTanz_1_2G14190 and ATTanz_1_2G29960 and ATTanz_1_3G30260 and ATTanz_1_4G28350 and ATTanz_1_5G66040 and AtCg00070 and AtCg00080 and AtCg00220 and AtCg00270 and AtCg00300 and AtCg00550 and AtCg00560 and AtCg00570 and AtCg00580 and AtCg00690 and AtCg00700

4662. photosystem II (PSII_h_EXP_900), EC 1.10.3.9
   2 H2O, water [chloroplast] + 4 H+, proton [chloroplast] + 4 Photon [chloroplast] + 2 Plastoquinone-9 [chloroplast] + 0.00847227 prot_G00024 [chloroplast] + 0.00585607 prot_G00137 [chloroplast] + 0.00852701 prot_G00232 [chloroplast] + 0.0043989 prot_G00284 [chloroplast] + 0.00411388 prot_G00503 [chloroplast] + 0.00354605 prot_G00579 [chloroplast] + 0.00334461 prot_G00816 [chloroplast] + 0.00721216 prot_G01079 [chloroplast] + 0.0106338 prot_G01365 [chloroplast] + 0.0033811 prot_G01568 [chloroplast] + 0.0118793 prot_G01589 [chloroplast] + 0.0266649 prot_G01619 [chloroplast] + 0.0170967 prot_G01717 [chloroplast] + 0.0144323 prot_P56761 [chloroplast] + 0.00342562 prot_P56779 [chloroplast] + 0.00150243 prot_P56781 [chloroplast] + 0.0025454 prot_P56782 [chloroplast] + 0.00239724 prot_P56790 [chloroplast] + 0.00163125 prot_P60129 [chloroplast] + 0.00139477 prot_P61839 [chloroplast] + 0.00161446 prot_P62095 [chloroplast] + 0.00152104 prot_P62100 [chloroplast] + 0.00138054 prot_P62109 [chloroplast] + 0.00172321 prot_P62113 [chloroplast] -> O2, oxygen [chloroplast] + 4 H+, proton [thylakoidLumen] + 2 Plastoquinol-9 [chloroplast]
   Genes: ATTanz_1_CG10300 and ATTanz_1_CG10500 and ATTanz_1_CG10940 and ATTanz_1_CG11150 and ATTanz_1_1G15490 and ATTanz_1_1G42390 and ATTanz_1_1G59910 and ATTanz_1_1G70640 and ATTanz_1_2G14190 and ATTanz_1_2G29960 and ATTanz_1_3G30260 and ATTanz_1_4G28350 and ATTanz_1_5G66040 and AtCg00070 and AtCg00080 and AtCg00220 and AtCg00270 and AtCg00300 and AtCg00550 and AtCg00560 and AtCg00570 and AtCg00580 and AtCg00690 and AtCg00700

4663. photosystem II (PSII_h_EXP_901), EC 1.10.3.9
   2 H2O, water [chloroplast] + 4 H+, proton [chloroplast] + 4 Photon [chloroplast] + 2 Plastoquinone-9 [chloroplast] + 0.00847227 prot_G00024 [chloroplast] + 0.00585607 prot_G00137 [chloroplast] + 0.00852701 prot_G00232 [chloroplast] + 0.0043989 prot_G00284 [chloroplast] + 0.00411388 prot_G00503 [chloroplast] + 0.00354605 prot_G00579 [chloroplast] + 0.00334461 prot_G00816 [chloroplast] + 0.00721216 prot_G01079 [chloroplast] + 0.0106338 prot_G01365 [chloroplast] + 0.0118793 prot_G01589 [chloroplast] + 0.0266649 prot_G01619 [chloroplast] + 0.0170967 prot_G01639 [chloroplast] + 0.0033811 prot_G01740 [chloroplast] + 0.0144323 prot_P56761 [chloroplast] + 0.00342562 prot_P56779 [chloroplast] + 0.00150243 prot_P56781 [chloroplast] + 0.0025454 prot_P56782 [chloroplast] + 0.00239724 prot_P56790 [chloroplast] + 0.00163125 prot_P60129 [chloroplast] + 0.00139477 prot_P61839 [chloroplast] + 0.00161446 prot_P62095 [chloroplast] + 0.00152104 prot_P62100 [chloroplast] + 0.00138054 prot_P62109 [chloroplast] + 0.00172321 prot_P62113 [chloroplast] -> O2, oxygen [chloroplast] + 4 H+, proton [thylakoidLumen] + 2 Plastoquinol-9 [chloroplast]
   Genes: ATTanz_1_CG10300 and ATTanz_1_CG10500 and ATTanz_1_CG10930 and ATTanz_1_CG11160 and ATTanz_1_1G15490 and ATTanz_1_1G42390 and ATTanz_1_1G59910 and ATTanz_1_1G70640 and ATTanz_1_2G14190 and ATTanz_1_2G29960 and ATTanz_1_3G30260 and ATTanz_1_4G28350 and ATTanz_1_5G66040 and AtCg00070 and AtCg00080 and AtCg00220 and AtCg00270 and AtCg00300 and AtCg00550 and AtCg00560 and AtCg00570 and AtCg00580 and AtCg00690 and AtCg00700

4664. photosystem II (PSII_h_EXP_902), EC 1.10.3.9
   2 H2O, water [chloroplast] + 4 H+, proton [chloroplast] + 4 Photon [chloroplast] + 2 Plastoquinone-9 [chloroplast] + 0.00847227 prot_G00024 [chloroplast] + 0.00585607 prot_G00137 [chloroplast] + 0.00852701 prot_G00232 [chloroplast] + 0.0043989 prot_G00284 [chloroplast] + 0.00411388 prot_G00503 [chloroplast] + 0.00354605 prot_G00579 [chloroplast] + 0.00334461 prot_G00816 [chloroplast] + 0.00721216 prot_G01079 [chloroplast] + 0.0106338 prot_G01365 [chloroplast] + 0.0162694 prot_G01576 [chloroplast] + 0.0118793 prot_G01589 [chloroplast] + 0.0266649 prot_G01619 [chloroplast] + 0.0033811 prot_G01765 [chloroplast] + 0.0144323 prot_P56761 [chloroplast] + 0.00342562 prot_P56779 [chloroplast] + 0.00150243 prot_P56781 [chloroplast] + 0.0025454 prot_P56782 [chloroplast] + 0.00239724 prot_P56790 [chloroplast] + 0.00163125 prot_P60129 [chloroplast] + 0.00139477 prot_P61839 [chloroplast] + 0.00161446 prot_P62095 [chloroplast] + 0.00152104 prot_P62100 [chloroplast] + 0.00138054 prot_P62109 [chloroplast] + 0.00172321 prot_P62113 [chloroplast] -> O2, oxygen [chloroplast] + 4 H+, proton [thylakoidLumen] + 2 Plastoquinol-9 [chloroplast]
   Genes: ATTanz_1_CG10300 and ATTanz_1_CG10500 and ATTanz_1_CG10730 and ATTanz_1_CG11360 and ATTanz_1_1G15490 and ATTanz_1_1G42390 and ATTanz_1_1G59910 and ATTanz_1_1G70640 and ATTanz_1_2G14190 and ATTanz_1_2G29960 and ATTanz_1_3G30260 and ATTanz_1_4G28350 and ATTanz_1_5G66040 and AtCg00070 and AtCg00080 and AtCg00220 and AtCg00270 and AtCg00300 and AtCg00550 and AtCg00560 and AtCg00570 and AtCg00580 and AtCg00690 and AtCg00700

4665. photosystem II (PSII_h_EXP_903), EC 1.10.3.9
   2 H2O, water [chloroplast] + 4 H+, proton [chloroplast] + 4 Photon [chloroplast] + 2 Plastoquinone-9 [chloroplast] + 0.00847227 prot_G00024 [chloroplast] + 0.00585607 prot_G00137 [chloroplast] + 0.00852701 prot_G00232 [chloroplast] + 0.0043989 prot_G00284 [chloroplast] + 0.00411388 prot_G00503 [chloroplast] + 0.00354605 prot_G00579 [chloroplast] + 0.00334461 prot_G00816 [chloroplast] + 0.00721216 prot_G01079 [chloroplast] + 0.0106338 prot_G01365 [chloroplast] + 0.0118793 prot_G01575 [chloroplast] + 0.0033811 prot_G01636 [chloroplast] + 0.0266649 prot_G01696 [chloroplast] + 0.0170967 prot_G01717 [chloroplast] + 0.0144323 prot_P56761 [chloroplast] + 0.00342562 prot_P56779 [chloroplast] + 0.00150243 prot_P56781 [chloroplast] + 0.0025454 prot_P56782 [chloroplast] + 0.00239724 prot_P56790 [chloroplast] + 0.00163125 prot_P60129 [chloroplast] + 0.00139477 prot_P61839 [chloroplast] + 0.00161446 prot_P62095 [chloroplast] + 0.00152104 prot_P62100 [chloroplast] + 0.00138054 prot_P62109 [chloroplast] + 0.00172321 prot_P62113 [chloroplast] -> O2, oxygen [chloroplast] + 4 H+, proton [thylakoidLumen] + 2 Plastoquinol-9 [chloroplast]
   Genes: ATTanz_1_CG10110 and ATTanz_1_CG10590 and ATTanz_1_CG11040 and ATTanz_1_CG11150 and ATTanz_1_1G15490 and ATTanz_1_1G42390 and ATTanz_1_1G59910 and ATTanz_1_1G70640 and ATTanz_1_2G14190 and ATTanz_1_2G29960 and ATTanz_1_3G30260 and ATTanz_1_4G28350 and ATTanz_1_5G66040 and AtCg00070 and AtCg00080 and AtCg00220 and AtCg00270 and AtCg00300 and AtCg00550 and AtCg00560 and AtCg00570 and AtCg00580 and AtCg00690 and AtCg00700

4666. photosystem II (PSII_h_EXP_904), EC 1.10.3.9
   2 H2O, water [chloroplast] + 4 H+, proton [chloroplast] + 4 Photon [chloroplast] + 2 Plastoquinone-9 [chloroplast] + 0.00847227 prot_G00024 [chloroplast] + 0.00585607 prot_G00137 [chloroplast] + 0.00852701 prot_G00232 [chloroplast] + 0.0043989 prot_G00284 [chloroplast] + 0.00411388 prot_G00503 [chloroplast] + 0.00354605 prot_G00579 [chloroplast] + 0.00334461 prot_G00816 [chloroplast] + 0.00721216 prot_G01079 [chloroplast] + 0.0106338 prot_G01365 [chloroplast] + 0.0118793 prot_G01575 [chloroplast] + 0.0170967 prot_G01601 [chloroplast] + 0.0266649 prot_G01696 [chloroplast] + 0.0033811 prot_G01740 [chloroplast] + 0.0144323 prot_P56761 [chloroplast] + 0.00342562 prot_P56779 [chloroplast] + 0.00150243 prot_P56781 [chloroplast] + 0.0025454 prot_P56782 [chloroplast] + 0.00239724 prot_P56790 [chloroplast] + 0.00163125 prot_P60129 [chloroplast] + 0.00139477 prot_P61839 [chloroplast] + 0.00161446 prot_P62095 [chloroplast] + 0.00152104 prot_P62100 [chloroplast] + 0.00138054 prot_P62109 [chloroplast] + 0.00172321 prot_P62113 [chloroplast] -> O2, oxygen [chloroplast] + 4 H+, proton [thylakoidLumen] + 2 Plastoquinol-9 [chloroplast]
   Genes: ATTanz_1_CG10110 and ATTanz_1_CG10590 and ATTanz_1_CG11030 and ATTanz_1_CG11160 and ATTanz_1_1G15490 and ATTanz_1_1G42390 and ATTanz_1_1G59910 and ATTanz_1_1G70640 and ATTanz_1_2G14190 and ATTanz_1_2G29960 and ATTanz_1_3G30260 and ATTanz_1_4G28350 and ATTanz_1_5G66040 and AtCg00070 and AtCg00080 and AtCg00220 and AtCg00270 and AtCg00300 and AtCg00550 and AtCg00560 and AtCg00570 and AtCg00580 and AtCg00690 and AtCg00700

4667. photosystem II (PSII_h_EXP_905), EC 1.10.3.9
   2 H2O, water [chloroplast] + 4 H+, proton [chloroplast] + 4 Photon [chloroplast] + 2 Plastoquinone-9 [chloroplast] + 0.00847227 prot_G00024 [chloroplast] + 0.00585607 prot_G00137 [chloroplast] + 0.00852701 prot_G00232 [chloroplast] + 0.0043989 prot_G00284 [chloroplast] + 0.00411388 prot_G00503 [chloroplast] + 0.00354605 prot_G00579 [chloroplast] + 0.00334461 prot_G00816 [chloroplast] + 0.00721216 prot_G01079 [chloroplast] + 0.0106338 prot_G01365 [chloroplast] + 0.0033811 prot_G01568 [chloroplast] + 0.0118793 prot_G01575 [chloroplast] + 0.0170967 prot_G01673 [chloroplast] + 0.0266649 prot_G01696 [chloroplast] + 0.0144323 prot_P56761 [chloroplast] + 0.00342562 prot_P56779 [chloroplast] + 0.00150243 prot_P56781 [chloroplast] + 0.0025454 prot_P56782 [chloroplast] + 0.00239724 prot_P56790 [chloroplast] + 0.00163125 prot_P60129 [chloroplast] + 0.00139477 prot_P61839 [chloroplast] + 0.00161446 prot_P62095 [chloroplast] + 0.00152104 prot_P62100 [chloroplast] + 0.00138054 prot_P62109 [chloroplast] + 0.00172321 prot_P62113 [chloroplast] -> O2, oxygen [chloroplast] + 4 H+, proton [thylakoidLumen] + 2 Plastoquinol-9 [chloroplast]
   Genes: ATTanz_1_CG10110 and ATTanz_1_CG10590 and ATTanz_1_CG10940 and ATTanz_1_CG11250 and ATTanz_1_1G15490 and ATTanz_1_1G42390 and ATTanz_1_1G59910 and ATTanz_1_1G70640 and ATTanz_1_2G14190 and ATTanz_1_2G29960 and ATTanz_1_3G30260 and ATTanz_1_4G28350 and ATTanz_1_5G66040 and AtCg00070 and AtCg00080 and AtCg00220 and AtCg00270 and AtCg00300 and AtCg00550 and AtCg00560 and AtCg00570 and AtCg00580 and AtCg00690 and AtCg00700

4668. photosystem II (PSII_h_EXP_906), EC 1.10.3.9
   2 H2O, water [chloroplast] + 4 H+, proton [chloroplast] + 4 Photon [chloroplast] + 2 Plastoquinone-9 [chloroplast] + 0.00847227 prot_G00024 [chloroplast] + 0.00585607 prot_G00137 [chloroplast] + 0.00852701 prot_G00232 [chloroplast] + 0.0043989 prot_G00284 [chloroplast] + 0.00411388 prot_G00503 [chloroplast] + 0.00354605 prot_G00579 [chloroplast] + 0.00334461 prot_G00816 [chloroplast] + 0.00721216 prot_G01079 [chloroplast] + 0.0106338 prot_G01365 [chloroplast] + 0.0118793 prot_G01575 [chloroplast] + 0.0170967 prot_G01639 [chloroplast] + 0.0033811 prot_G01664 [chloroplast] + 0.0266649 prot_G01696 [chloroplast] + 0.0144323 prot_P56761 [chloroplast] + 0.00342562 prot_P56779 [chloroplast] + 0.00150243 prot_P56781 [chloroplast] + 0.0025454 prot_P56782 [chloroplast] + 0.00239724 prot_P56790 [chloroplast] + 0.00163125 prot_P60129 [chloroplast] + 0.00139477 prot_P61839 [chloroplast] + 0.00161446 prot_P62095 [chloroplast] + 0.00152104 prot_P62100 [chloroplast] + 0.00138054 prot_P62109 [chloroplast] + 0.00172321 prot_P62113 [chloroplast] -> O2, oxygen [chloroplast] + 4 H+, proton [thylakoidLumen] + 2 Plastoquinol-9 [chloroplast]
   Genes: ATTanz_1_CG10110 and ATTanz_1_CG10590 and ATTanz_1_CG10930 and ATTanz_1_CG11260 and ATTanz_1_1G15490 and ATTanz_1_1G42390 and ATTanz_1_1G59910 and ATTanz_1_1G70640 and ATTanz_1_2G14190 and ATTanz_1_2G29960 and ATTanz_1_3G30260 and ATTanz_1_4G28350 and ATTanz_1_5G66040 and AtCg00070 and AtCg00080 and AtCg00220 and AtCg00270 and AtCg00300 and AtCg00550 and AtCg00560 and AtCg00570 and AtCg00580 and AtCg00690 and AtCg00700

4669. photosystem II (PSII_h_EXP_907), EC 1.10.3.9
   2 H2O, water [chloroplast] + 4 H+, proton [chloroplast] + 4 Photon [chloroplast] + 2 Plastoquinone-9 [chloroplast] + 0.00847227 prot_G00024 [chloroplast] + 0.00585607 prot_G00137 [chloroplast] + 0.00852701 prot_G00232 [chloroplast] + 0.0043989 prot_G00284 [chloroplast] + 0.00411388 prot_G00503 [chloroplast] + 0.00354605 prot_G00579 [chloroplast] + 0.00334461 prot_G00816 [chloroplast] + 0.00721216 prot_G01079 [chloroplast] + 0.0106338 prot_G01365 [chloroplast] + 0.0118793 prot_G01575 [chloroplast] + 0.0162694 prot_G01576 [chloroplast] + 0.0266649 prot_G01696 [chloroplast] + 0.0033811 prot_G01722 [chloroplast] + 0.0144323 prot_P56761 [chloroplast] + 0.00342562 prot_P56779 [chloroplast] + 0.00150243 prot_P56781 [chloroplast] + 0.0025454 prot_P56782 [chloroplast] + 0.00239724 prot_P56790 [chloroplast] + 0.00163125 prot_P60129 [chloroplast] + 0.00139477 prot_P61839 [chloroplast] + 0.00161446 prot_P62095 [chloroplast] + 0.00152104 prot_P62100 [chloroplast] + 0.00138054 prot_P62109 [chloroplast] + 0.00172321 prot_P62113 [chloroplast] -> O2, oxygen [chloroplast] + 4 H+, proton [thylakoidLumen] + 2 Plastoquinol-9 [chloroplast]
   Genes: ATTanz_1_CG10110 and ATTanz_1_CG10590 and ATTanz_1_CG10730 and ATTanz_1_CG11460 and ATTanz_1_1G15490 and ATTanz_1_1G42390 and ATTanz_1_1G59910 and ATTanz_1_1G70640 and ATTanz_1_2G14190 and ATTanz_1_2G29960 and ATTanz_1_3G30260 and ATTanz_1_4G28350 and ATTanz_1_5G66040 and AtCg00070 and AtCg00080 and AtCg00220 and AtCg00270 and AtCg00300 and AtCg00550 and AtCg00560 and AtCg00570 and AtCg00580 and AtCg00690 and AtCg00700

4670. photosystem II (PSII_h_EXP_908), EC 1.10.3.9
   2 H2O, water [chloroplast] + 4 H+, proton [chloroplast] + 4 Photon [chloroplast] + 2 Plastoquinone-9 [chloroplast] + 0.00847227 prot_G00024 [chloroplast] + 0.00585607 prot_G00137 [chloroplast] + 0.00852701 prot_G00232 [chloroplast] + 0.0043989 prot_G00284 [chloroplast] + 0.00411388 prot_G00503 [chloroplast] + 0.00354605 prot_G00579 [chloroplast] + 0.00334461 prot_G00816 [chloroplast] + 0.00721216 prot_G01079 [chloroplast] + 0.0106338 prot_G01365 [chloroplast] + 0.0266649 prot_G01698 [chloroplast] + 0.0170967 prot_G01717 [chloroplast] + 0.0118793 prot_G01726 [chloroplast] + 0.0033811 prot_G01740 [chloroplast] + 0.0144323 prot_P56761 [chloroplast] + 0.00342562 prot_P56779 [chloroplast] + 0.00150243 prot_P56781 [chloroplast] + 0.0025454 prot_P56782 [chloroplast] + 0.00239724 prot_P56790 [chloroplast] + 0.00163125 prot_P60129 [chloroplast] + 0.00139477 prot_P61839 [chloroplast] + 0.00161446 prot_P62095 [chloroplast] + 0.00152104 prot_P62100 [chloroplast] + 0.00138054 prot_P62109 [chloroplast] + 0.00172321 prot_P62113 [chloroplast] -> O2, oxygen [chloroplast] + 4 H+, proton [thylakoidLumen] + 2 Plastoquinol-9 [chloroplast]
   Genes: ATTanz_1_CG10040 and ATTanz_1_CG10540 and ATTanz_1_CG11150 and ATTanz_1_CG11160 and ATTanz_1_1G15490 and ATTanz_1_1G42390 and ATTanz_1_1G59910 and ATTanz_1_1G70640 and ATTanz_1_2G14190 and ATTanz_1_2G29960 and ATTanz_1_3G30260 and ATTanz_1_4G28350 and ATTanz_1_5G66040 and AtCg00070 and AtCg00080 and AtCg00220 and AtCg00270 and AtCg00300 and AtCg00550 and AtCg00560 and AtCg00570 and AtCg00580 and AtCg00690 and AtCg00700

4671. photosystem II (PSII_h_EXP_909), EC 1.10.3.9
   2 H2O, water [chloroplast] + 4 H+, proton [chloroplast] + 4 Photon [chloroplast] + 2 Plastoquinone-9 [chloroplast] + 0.00847227 prot_G00024 [chloroplast] + 0.00585607 prot_G00137 [chloroplast] + 0.00852701 prot_G00232 [chloroplast] + 0.0043989 prot_G00284 [chloroplast] + 0.00411388 prot_G00503 [chloroplast] + 0.00354605 prot_G00579 [chloroplast] + 0.00334461 prot_G00816 [chloroplast] + 0.00721216 prot_G01079 [chloroplast] + 0.0106338 prot_G01365 [chloroplast] + 0.0033811 prot_G01568 [chloroplast] + 0.0106965 prot_G01588 [chloroplast] + 0.0170967 prot_G01717 [chloroplast] + 0.014829 prot_G01779 [chloroplast] + 0.0144323 prot_P56761 [chloroplast] + 0.00342562 prot_P56779 [chloroplast] + 0.00150243 prot_P56781 [chloroplast] + 0.0025454 prot_P56782 [chloroplast] + 0.00239724 prot_P56790 [chloroplast] + 0.00163125 prot_P60129 [chloroplast] + 0.00139477 prot_P61839 [chloroplast] + 0.00161446 prot_P62095 [chloroplast] + 0.00152104 prot_P62100 [chloroplast] + 0.00138054 prot_P62109 [chloroplast] + 0.00172321 prot_P62113 [chloroplast] -> O2, oxygen [chloroplast] + 4 H+, proton [thylakoidLumen] + 2 Plastoquinol-9 [chloroplast]
   Genes: ATTanz_1_CG10360 and ATTanz_1_CG10430 and ATTanz_1_CG10940 and ATTanz_1_CG11150 and ATTanz_1_1G15490 and ATTanz_1_1G42390 and ATTanz_1_1G59910 and ATTanz_1_1G70640 and ATTanz_1_2G14190 and ATTanz_1_2G29960 and ATTanz_1_3G30260 and ATTanz_1_4G28350 and ATTanz_1_5G66040 and AtCg00070 and AtCg00080 and AtCg00220 and AtCg00270 and AtCg00300 and AtCg00550 and AtCg00560 and AtCg00570 and AtCg00580 and AtCg00690 and AtCg00700

4672. photosystem II (PSII_h_EXP_91), EC 1.10.3.9
   2 H2O, water [chloroplast] + 4 H+, proton [chloroplast] + 4 Photon [chloroplast] + 2 Plastoquinone-9 [chloroplast] + 0.00847227 prot_G00024 [chloroplast] + 0.00585607 prot_G00137 [chloroplast] + 0.00852701 prot_G00232 [chloroplast] + 0.0043989 prot_G00284 [chloroplast] + 0.00411388 prot_G00503 [chloroplast] + 0.00354605 prot_G00579 [chloroplast] + 0.00334461 prot_G00816 [chloroplast] + 0.00721216 prot_G01079 [chloroplast] + 0.0106338 prot_G01365 [chloroplast] + 0.0033811 prot_G01568 [chloroplast] + 0.0266649 prot_G01698 [chloroplast] + 0.0170967 prot_G01731 [chloroplast] + 0.0118793 prot_G01761 [chloroplast] + 0.0144323 prot_P56761 [chloroplast] + 0.00342562 prot_P56779 [chloroplast] + 0.00150243 prot_P56781 [chloroplast] + 0.0025454 prot_P56782 [chloroplast] + 0.00239724 prot_P56790 [chloroplast] + 0.00163125 prot_P60129 [chloroplast] + 0.00139477 prot_P61839 [chloroplast] + 0.00161446 prot_P62095 [chloroplast] + 0.00152104 prot_P62100 [chloroplast] + 0.00138054 prot_P62109 [chloroplast] + 0.00172321 prot_P62113 [chloroplast] -> O2, oxygen [chloroplast] + 4 H+, proton [thylakoidLumen] + 2 Plastoquinol-9 [chloroplast]
   Genes: ATTanz_1_CG10540 and ATTanz_1_CG10940 and ATTanz_1_CG11450 and ATTanz_1_CG12230 and ATTanz_1_1G15490 and ATTanz_1_1G42390 and ATTanz_1_1G59910 and ATTanz_1_1G70640 and ATTanz_1_2G14190 and ATTanz_1_2G29960 and ATTanz_1_3G30260 and ATTanz_1_4G28350 and ATTanz_1_5G66040 and AtCg00070 and AtCg00080 and AtCg00220 and AtCg00270 and AtCg00300 and AtCg00550 and AtCg00560 and AtCg00570 and AtCg00580 and AtCg00690 and AtCg00700

4673. photosystem II (PSII_h_EXP_910), EC 1.10.3.9
   2 H2O, water [chloroplast] + 4 H+, proton [chloroplast] + 4 Photon [chloroplast] + 2 Plastoquinone-9 [chloroplast] + 0.00847227 prot_G00024 [chloroplast] + 0.00585607 prot_G00137 [chloroplast] + 0.00852701 prot_G00232 [chloroplast] + 0.0043989 prot_G00284 [chloroplast] + 0.00411388 prot_G00503 [chloroplast] + 0.00354605 prot_G00579 [chloroplast] + 0.00334461 prot_G00816 [chloroplast] + 0.00721216 prot_G01079 [chloroplast] + 0.0106338 prot_G01365 [chloroplast] + 0.0106965 prot_G01588 [chloroplast] + 0.0170967 prot_G01639 [chloroplast] + 0.0033811 prot_G01740 [chloroplast] + 0.014829 prot_G01779 [chloroplast] + 0.0144323 prot_P56761 [chloroplast] + 0.00342562 prot_P56779 [chloroplast] + 0.00150243 prot_P56781 [chloroplast] + 0.0025454 prot_P56782 [chloroplast] + 0.00239724 prot_P56790 [chloroplast] + 0.00163125 prot_P60129 [chloroplast] + 0.00139477 prot_P61839 [chloroplast] + 0.00161446 prot_P62095 [chloroplast] + 0.00152104 prot_P62100 [chloroplast] + 0.00138054 prot_P62109 [chloroplast] + 0.00172321 prot_P62113 [chloroplast] -> O2, oxygen [chloroplast] + 4 H+, proton [thylakoidLumen] + 2 Plastoquinol-9 [chloroplast]
   Genes: ATTanz_1_CG10360 and ATTanz_1_CG10430 and ATTanz_1_CG10930 and ATTanz_1_CG11160 and ATTanz_1_1G15490 and ATTanz_1_1G42390 and ATTanz_1_1G59910 and ATTanz_1_1G70640 and ATTanz_1_2G14190 and ATTanz_1_2G29960 and ATTanz_1_3G30260 and ATTanz_1_4G28350 and ATTanz_1_5G66040 and AtCg00070 and AtCg00080 and AtCg00220 and AtCg00270 and AtCg00300 and AtCg00550 and AtCg00560 and AtCg00570 and AtCg00580 and AtCg00690 and AtCg00700

4674. photosystem II (PSII_h_EXP_911), EC 1.10.3.9
   2 H2O, water [chloroplast] + 4 H+, proton [chloroplast] + 4 Photon [chloroplast] + 2 Plastoquinone-9 [chloroplast] + 0.00847227 prot_G00024 [chloroplast] + 0.00585607 prot_G00137 [chloroplast] + 0.00852701 prot_G00232 [chloroplast] + 0.0043989 prot_G00284 [chloroplast] + 0.00411388 prot_G00503 [chloroplast] + 0.00354605 prot_G00579 [chloroplast] + 0.00334461 prot_G00816 [chloroplast] + 0.00721216 prot_G01079 [chloroplast] + 0.0106338 prot_G01365 [chloroplast] + 0.0162694 prot_G01576 [chloroplast] + 0.0106965 prot_G01588 [chloroplast] + 0.0033811 prot_G01765 [chloroplast] + 0.014829 prot_G01779 [chloroplast] + 0.0144323 prot_P56761 [chloroplast] + 0.00342562 prot_P56779 [chloroplast] + 0.00150243 prot_P56781 [chloroplast] + 0.0025454 prot_P56782 [chloroplast] + 0.00239724 prot_P56790 [chloroplast] + 0.00163125 prot_P60129 [chloroplast] + 0.00139477 prot_P61839 [chloroplast] + 0.00161446 prot_P62095 [chloroplast] + 0.00152104 prot_P62100 [chloroplast] + 0.00138054 prot_P62109 [chloroplast] + 0.00172321 prot_P62113 [chloroplast] -> O2, oxygen [chloroplast] + 4 H+, proton [thylakoidLumen] + 2 Plastoquinol-9 [chloroplast]
   Genes: ATTanz_1_CG10360 and ATTanz_1_CG10430 and ATTanz_1_CG10730 and ATTanz_1_CG11360 and ATTanz_1_1G15490 and ATTanz_1_1G42390 and ATTanz_1_1G59910 and ATTanz_1_1G70640 and ATTanz_1_2G14190 and ATTanz_1_2G29960 and ATTanz_1_3G30260 and ATTanz_1_4G28350 and ATTanz_1_5G66040 and AtCg00070 and AtCg00080 and AtCg00220 and AtCg00270 and AtCg00300 and AtCg00550 and AtCg00560 and AtCg00570 and AtCg00580 and AtCg00690 and AtCg00700

4675. photosystem II (PSII_h_EXP_912), EC 1.10.3.9
   2 H2O, water [chloroplast] + 4 H+, proton [chloroplast] + 4 Photon [chloroplast] + 2 Plastoquinone-9 [chloroplast] + 0.00847227 prot_G00024 [chloroplast] + 0.00585607 prot_G00137 [chloroplast] + 0.00852701 prot_G00232 [chloroplast] + 0.0043989 prot_G00284 [chloroplast] + 0.00411388 prot_G00503 [chloroplast] + 0.00354605 prot_G00579 [chloroplast] + 0.00334461 prot_G00816 [chloroplast] + 0.00721216 prot_G01079 [chloroplast] + 0.0106338 prot_G01365 [chloroplast] + 0.0162694 prot_G01576 [chloroplast] + 0.0118793 prot_G01589 [chloroplast] + 0.0033811 prot_G01664 [chloroplast] + 0.0266649 prot_G01696 [chloroplast] + 0.0144323 prot_P56761 [chloroplast] + 0.00342562 prot_P56779 [chloroplast] + 0.00150243 prot_P56781 [chloroplast] + 0.0025454 prot_P56782 [chloroplast] + 0.00239724 prot_P56790 [chloroplast] + 0.00163125 prot_P60129 [chloroplast] + 0.00139477 prot_P61839 [chloroplast] + 0.00161446 prot_P62095 [chloroplast] + 0.00152104 prot_P62100 [chloroplast] + 0.00138054 prot_P62109 [chloroplast] + 0.00172321 prot_P62113 [chloroplast] -> O2, oxygen [chloroplast] + 4 H+, proton [thylakoidLumen] + 2 Plastoquinol-9 [chloroplast]
   Genes: ATTanz_1_CG10300 and ATTanz_1_CG10590 and ATTanz_1_CG10730 and ATTanz_1_CG11260 and ATTanz_1_1G15490 and ATTanz_1_1G42390 and ATTanz_1_1G59910 and ATTanz_1_1G70640 and ATTanz_1_2G14190 and ATTanz_1_2G29960 and ATTanz_1_3G30260 and ATTanz_1_4G28350 and ATTanz_1_5G66040 and AtCg00070 and AtCg00080 and AtCg00220 and AtCg00270 and AtCg00300 and AtCg00550 and AtCg00560 and AtCg00570 and AtCg00580 and AtCg00690 and AtCg00700

4676. photosystem II (PSII_h_EXP_913), EC 1.10.3.9
   2 H2O, water [chloroplast] + 4 H+, proton [chloroplast] + 4 Photon [chloroplast] + 2 Plastoquinone-9 [chloroplast] + 0.00847227 prot_G00024 [chloroplast] + 0.00585607 prot_G00137 [chloroplast] + 0.00852701 prot_G00232 [chloroplast] + 0.0043989 prot_G00284 [chloroplast] + 0.00411388 prot_G00503 [chloroplast] + 0.00354605 prot_G00579 [chloroplast] + 0.00334461 prot_G00816 [chloroplast] + 0.00721216 prot_G01079 [chloroplast] + 0.0106338 prot_G01365 [chloroplast] + 0.0266649 prot_G01619 [chloroplast] + 0.0033811 prot_G01636 [chloroplast] + 0.0118793 prot_G01706 [chloroplast] + 0.0170967 prot_G01717 [chloroplast] + 0.0144323 prot_P56761 [chloroplast] + 0.00342562 prot_P56779 [chloroplast] + 0.00150243 prot_P56781 [chloroplast] + 0.0025454 prot_P56782 [chloroplast] + 0.00239724 prot_P56790 [chloroplast] + 0.00163125 prot_P60129 [chloroplast] + 0.00139477 prot_P61839 [chloroplast] + 0.00161446 prot_P62095 [chloroplast] + 0.00152104 prot_P62100 [chloroplast] + 0.00138054 prot_P62109 [chloroplast] + 0.00172321 prot_P62113 [chloroplast] -> O2, oxygen [chloroplast] + 4 H+, proton [thylakoidLumen] + 2 Plastoquinol-9 [chloroplast]
   Genes: ATTanz_1_CG10190 and ATTanz_1_CG10500 and ATTanz_1_CG11040 and ATTanz_1_CG11150 and ATTanz_1_1G15490 and ATTanz_1_1G42390 and ATTanz_1_1G59910 and ATTanz_1_1G70640 and ATTanz_1_2G14190 and ATTanz_1_2G29960 and ATTanz_1_3G30260 and ATTanz_1_4G28350 and ATTanz_1_5G66040 and AtCg00070 and AtCg00080 and AtCg00220 and AtCg00270 and AtCg00300 and AtCg00550 and AtCg00560 and AtCg00570 and AtCg00580 and AtCg00690 and AtCg00700

4677. photosystem II (PSII_h_EXP_914), EC 1.10.3.9
   2 H2O, water [chloroplast] + 4 H+, proton [chloroplast] + 4 Photon [chloroplast] + 2 Plastoquinone-9 [chloroplast] + 0.00847227 prot_G00024 [chloroplast] + 0.00585607 prot_G00137 [chloroplast] + 0.00852701 prot_G00232 [chloroplast] + 0.0043989 prot_G00284 [chloroplast] + 0.00411388 prot_G00503 [chloroplast] + 0.00354605 prot_G00579 [chloroplast] + 0.00334461 prot_G00816 [chloroplast] + 0.00721216 prot_G01079 [chloroplast] + 0.0106338 prot_G01365 [chloroplast] + 0.0170967 prot_G01601 [chloroplast] + 0.0266649 prot_G01619 [chloroplast] + 0.0118793 prot_G01706 [chloroplast] + 0.0033811 prot_G01740 [chloroplast] + 0.0144323 prot_P56761 [chloroplast] + 0.00342562 prot_P56779 [chloroplast] + 0.00150243 prot_P56781 [chloroplast] + 0.0025454 prot_P56782 [chloroplast] + 0.00239724 prot_P56790 [chloroplast] + 0.00163125 prot_P60129 [chloroplast] + 0.00139477 prot_P61839 [chloroplast] + 0.00161446 prot_P62095 [chloroplast] + 0.00152104 prot_P62100 [chloroplast] + 0.00138054 prot_P62109 [chloroplast] + 0.00172321 prot_P62113 [chloroplast] -> O2, oxygen [chloroplast] + 4 H+, proton [thylakoidLumen] + 2 Plastoquinol-9 [chloroplast]
   Genes: ATTanz_1_CG10190 and ATTanz_1_CG10500 and ATTanz_1_CG11030 and ATTanz_1_CG11160 and ATTanz_1_1G15490 and ATTanz_1_1G42390 and ATTanz_1_1G59910 and ATTanz_1_1G70640 and ATTanz_1_2G14190 and ATTanz_1_2G29960 and ATTanz_1_3G30260 and ATTanz_1_4G28350 and ATTanz_1_5G66040 and AtCg00070 and AtCg00080 and AtCg00220 and AtCg00270 and AtCg00300 and AtCg00550 and AtCg00560 and AtCg00570 and AtCg00580 and AtCg00690 and AtCg00700

4678. photosystem II (PSII_h_EXP_915), EC 1.10.3.9
   2 H2O, water [chloroplast] + 4 H+, proton [chloroplast] + 4 Photon [chloroplast] + 2 Plastoquinone-9 [chloroplast] + 0.00847227 prot_G00024 [chloroplast] + 0.00585607 prot_G00137 [chloroplast] + 0.00852701 prot_G00232 [chloroplast] + 0.0043989 prot_G00284 [chloroplast] + 0.00411388 prot_G00503 [chloroplast] + 0.00354605 prot_G00579 [chloroplast] + 0.00334461 prot_G00816 [chloroplast] + 0.00721216 prot_G01079 [chloroplast] + 0.0106338 prot_G01365 [chloroplast] + 0.0033811 prot_G01568 [chloroplast] + 0.0266649 prot_G01619 [chloroplast] + 0.0170967 prot_G01673 [chloroplast] + 0.0118793 prot_G01706 [chloroplast] + 0.0144323 prot_P56761 [chloroplast] + 0.00342562 prot_P56779 [chloroplast] + 0.00150243 prot_P56781 [chloroplast] + 0.0025454 prot_P56782 [chloroplast] + 0.00239724 prot_P56790 [chloroplast] + 0.00163125 prot_P60129 [chloroplast] + 0.00139477 prot_P61839 [chloroplast] + 0.00161446 prot_P62095 [chloroplast] + 0.00152104 prot_P62100 [chloroplast] + 0.00138054 prot_P62109 [chloroplast] + 0.00172321 prot_P62113 [chloroplast] -> O2, oxygen [chloroplast] + 4 H+, proton [thylakoidLumen] + 2 Plastoquinol-9 [chloroplast]
   Genes: ATTanz_1_CG10190 and ATTanz_1_CG10500 and ATTanz_1_CG10940 and ATTanz_1_CG11250 and ATTanz_1_1G15490 and ATTanz_1_1G42390 and ATTanz_1_1G59910 and ATTanz_1_1G70640 and ATTanz_1_2G14190 and ATTanz_1_2G29960 and ATTanz_1_3G30260 and ATTanz_1_4G28350 and ATTanz_1_5G66040 and AtCg00070 and AtCg00080 and AtCg00220 and AtCg00270 and AtCg00300 and AtCg00550 and AtCg00560 and AtCg00570 and AtCg00580 and AtCg00690 and AtCg00700

4679. photosystem II (PSII_h_EXP_916), EC 1.10.3.9
   2 H2O, water [chloroplast] + 4 H+, proton [chloroplast] + 4 Photon [chloroplast] + 2 Plastoquinone-9 [chloroplast] + 0.00847227 prot_G00024 [chloroplast] + 0.00585607 prot_G00137 [chloroplast] + 0.00852701 prot_G00232 [chloroplast] + 0.0043989 prot_G00284 [chloroplast] + 0.00411388 prot_G00503 [chloroplast] + 0.00354605 prot_G00579 [chloroplast] + 0.00334461 prot_G00816 [chloroplast] + 0.00721216 prot_G01079 [chloroplast] + 0.0106338 prot_G01365 [chloroplast] + 0.0266649 prot_G01619 [chloroplast] + 0.0170967 prot_G01639 [chloroplast] + 0.0033811 prot_G01664 [chloroplast] + 0.0118793 prot_G01706 [chloroplast] + 0.0144323 prot_P56761 [chloroplast] + 0.00342562 prot_P56779 [chloroplast] + 0.00150243 prot_P56781 [chloroplast] + 0.0025454 prot_P56782 [chloroplast] + 0.00239724 prot_P56790 [chloroplast] + 0.00163125 prot_P60129 [chloroplast] + 0.00139477 prot_P61839 [chloroplast] + 0.00161446 prot_P62095 [chloroplast] + 0.00152104 prot_P62100 [chloroplast] + 0.00138054 prot_P62109 [chloroplast] + 0.00172321 prot_P62113 [chloroplast] -> O2, oxygen [chloroplast] + 4 H+, proton [thylakoidLumen] + 2 Plastoquinol-9 [chloroplast]
   Genes: ATTanz_1_CG10190 and ATTanz_1_CG10500 and ATTanz_1_CG10930 and ATTanz_1_CG11260 and ATTanz_1_1G15490 and ATTanz_1_1G42390 and ATTanz_1_1G59910 and ATTanz_1_1G70640 and ATTanz_1_2G14190 and ATTanz_1_2G29960 and ATTanz_1_3G30260 and ATTanz_1_4G28350 and ATTanz_1_5G66040 and AtCg00070 and AtCg00080 and AtCg00220 and AtCg00270 and AtCg00300 and AtCg00550 and AtCg00560 and AtCg00570 and AtCg00580 and AtCg00690 and AtCg00700